# RNA degradation - Chlamydia trachomatis L2b/Canada1
KEGG pathway ctlc03018
Organism: Chlamydia trachomatis L2b/Canada1 (Prokaryotes > Bacteria > Chlamydiota > Chlamydia)
Genes are placed on KEGG's reference pathway by orthology. The organism may not use every step.
Class: Genetic Information Processing > Folding, sorting and degradation

Genes
L2BCAN1_00615: enolase [K01689; EC 4.2.1.11]
L2BCAN1_00899: polynucleotide phosphorylase/polyadenylase [K00962; EC 2.7.7.8]
L2BCAN1_00413: exoribonuclease R [K12573; EC 3.1.13.1]
L2BCAN1_00516: hypothetical protein [K03628]
L2BCAN1_00208: diphosphate--fructose-6-phosphate 1-phosphotransferase [K00850; EC 2.7.1.11]
L2BCAN1_00412: molecular chaperone DnaK [K04043]
L2BCAN1_00113: chaperonin GroEL [K04077; EC 5.6.1.7]
L2BCAN1_00426: poly(A) polymerase I [K00970; EC 2.7.7.19]
L2BCAN1_00745: tRNA CCA-pyrophosphorylase [K00974; EC 2.7.7.72, 3.1.3.-, 3.1.4.-]
